One subsystem of filtered-Reactions.tbl (DriesClose/Validation-PaRMMoSaHN), a genome-scale metabolic model of an organism or community that the file does not name: 4 reactions and 6 genes.

1. L-serine ammonia-lyase, EC 4.3.1.17, 4.2.1.13
   L-Serine -> Pyruvate + NH3  (cytosol)
   Genes: NOEMGP_02440 and NOEMGP_02445
   KEGG R00220, R00223; MetaNetX MNXR104339

2. propanoyl-CoA:phosphate propanoyltransferase, EC 2.3.1.222
   Phosphate + Propionyl-CoA <-> CoA + Propionyl phosphate  (cytosol)
   Genes: NOEMGP_01585
   KEGG R00921; MetaNetX MNXR102416

3. L-threonine ammonia-lyase (2-oxobutanoate-forming), EC 4.3.1.19, 4.2.1.16
   L-Threonine -> NH3 + 2-Oxobutyrate  (cytosol)
   Genes: NOEMGP_01650 or NOEMGP_09985
   KEGG R00996; MetaNetX MNXR104714

4. ATP:branched-chain-fatty-acid 1-phosphotransferase, EC 2.7.2.7, 2.7.2.1, 2.7.2.15, 2.7.2.14
   H+ + ATP + Isobutyrate <-> ADP + 2-Methylpropionyl phosphate  (cytosol)
   Genes: NOEMGP_01590
   KEGG R04002; MetaNetX MNXR108581

Genes: NOEMGP_02440, NOEMGP_02445, NOEMGP_01585, NOEMGP_01650, NOEMGP_09985, NOEMGP_01590

Subsystem: L-threonine degradation I